One subsystem of Generated from BioCyc Pathway/Genome Database (bernardnguyen/RetSynth), a genome-scale metabolic model of an organism or community that the file does not name: 31 reactions and 17 genes.

- cholesterol + a reduced [NADPH-hemoprotein reductase] + oxygen => 7alpha-hydroxycholesterol + an oxidized [NADPH-hemoprotein reductase] + H2O in the CCO-CYTOSOL. Cholesterol,NADPH:oxygen oxidoreductase (7alpha-hydroxylating) (EC 1.14.14.23), encoded by (HS09659) or (G-10907).
- 7alpha-hydroxycholesterol + NAD+ => 7alpha-hydroxycholest-4-en-3-one + NADH + H+ in the CCO-CYTOSOL. 1.1.1.181-RXN, encoded by G-10909.
- 7alpha-hydroxycholest-4-en-3-one + 2 a ferrocytochrome b5 + 2 H+ + oxygen => 7alpha,12alpha-dihydroxycholest-4-en-3-one + 2 a ferricytochrome b5 + H2O in the CCO-CYTOSOL. 1.14.13.95-RXN (EC 1.14.18.8), encoded by G-10912.
- 7alpha,12alpha-dihydroxycholest-4-en-3-one + NADPH + H+ => 7alpha,12alpha-dihydroxy-5beta-cholestan-3-one + NADP+ in the CCO-CYTOSOL. 7alpha,12alpha-Dihydroxy-5beta-cholestan-3-one:(acceptor) (EC 1.3.1.3), encoded by G-10913.
- 7alpha,12alpha-dihydroxy-5beta-cholestan-3-one + NADH + H+ => 5beta-cholestane-3alpha,7alpha,12alpha-triol + NAD+ in the CCO-CYTOSOL. RXN-9796-5-BETA-CHOLESTANE-3-ALPHA7-ALPHA12-ALP/NAD//CPD-10503/NADH/PROTON.66. (EC 1.1.1.213), encoded by G-10914.
- 5beta-cholestane-3alpha,7alpha,12alpha-triol + 2 a reduced adrenodoxin + 2 H+ + oxygen => (25R)-5beta-cholestane-3alpha,7alpha,12alpha,26-tetraol + 2 an oxidized adrenodoxin + H2O in the CCO-CYTOSOL. 5beta-Cholestane-3alpha,7alpha,12alpha-triol,NADPH:oxygen, encoded by G-10917.
- (25R)-5beta-cholestane-3alpha,7alpha,12alpha,26-tetraol + oxygen + 2 a reduced adrenodoxin + 2 H+ => (25R)-3alpha,7alpha,12alpha-trihydroxy-5beta-cholestan-26-al + 2 H2O + 2 an oxidized adrenodoxin in the CCO-CYTOSOL. 5beta-Cholestane-3alpha,7alpha,12alpha,26-tetraol:NAD+, encoded by G-10917.
- (25R)-3alpha,7alpha,12alpha-trihydroxy-5beta-cholestan-26-al + 2 a reduced adrenodoxin + oxygen + H+ => (25R)-3alpha,7alpha,12alpha-trihydroxy-5beta-cholestan-26-oate + 2 an oxidized adrenodoxin + H2O in the CCO-CYTOSOL. 1.2.1.40-RXN, encoded by G-10917.
- (25R)-3alpha,7alpha,12alpha-trihydroxy-5beta-cholestan-26-oate + ATP + CoA => (25R)-3alpha,7alpha,12alpha-trihydroxy-5beta-cholestanoyl-CoA + AMP + diphosphate in the CCO-CYTOSOL. 6.2.1.29-RXN (EC 6.2.1.7), encoded by (HS06695) or (G-10920).
- (25S)-3alpha,7alpha,12alpha-trihydroxy-5beta-cholestanoyl-CoA <=> (25R)-3alpha,7alpha,12alpha-trihydroxy-5beta-cholestanoyl-CoA in the CCO-CYTOSOL. 3alpha,7alpha,12alpha-trihydroxy-5beta-cholestan-26-oyl-CoA25-epimerase (EC 5.1.99.4), encoded by (Rv1143) or (HS01416) or (G-10921).
- 7alpha,12alpha-dihydroxy-5beta-cholestan-3-one + NADPH + H+ => 5beta-cholestane-3alpha,7alpha,12alpha-triol + NADP+ in the CCO-CYTOSOL. RXN-9796-5-BETA-CHOLESTANE-3-ALPHA7-ALPHA12-ALP/NADP//CPD-10503/NADPH/PROTON.68. (EC 1.1.1.213), encoded by G-10914.
- 7alpha-hydroxycholest-4-en-3-one + NADPH + H+ => 7alpha-hydroxy-5beta-cholestan-3-one + NADP+ in the CCO-CYTOSOL. 7alpha-Hydroxy-5beta-cholestan-3-one:(acceptor) (EC 1.3.1.3), encoded by G-10913.
- 7alpha-hydroxy-5beta-cholestan-3-one + NADH + H+ => 5beta-cholestane-3alpha,7alpha-diol + NAD+ in the CCO-CYTOSOL. RXN-9841-CPD-7238/NAD//CPD-10548/NADH/PROTON.36. (EC 1.1.1.213), encoded by G-10914.
- 5beta-cholestane-3alpha,7alpha-diol + 2 a reduced adrenodoxin + 2 H+ + oxygen => (25R)-5beta-cholestane-3alpha,7alpha,26-triol + 2 an oxidized adrenodoxin + H2O in the CCO-CYTOSOL. RXN-9842, encoded by G-10917.
- (25R)-5beta-cholestane-3alpha,7alpha,26-triol + 2 a reduced adrenodoxin + 2 H+ + oxygen => (25R)-3alpha,7alpha-dihydroxy-5beta-cholestan-26-al + 2 an oxidized adrenodoxin + 2 H2O in the CCO-CYTOSOL. RXN-9843, encoded by G-10917.
- (25R)-3alpha,7alpha-dihydroxy-5beta-cholestan-26-al + 2 a reduced adrenodoxin + oxygen + H+ => (25R)-3alpha,7alpha-dihydroxy-5-beta-cholestanate + 2 an oxidized adrenodoxin + H2O in the CCO-CYTOSOL. RXN-9844, encoded by G-10917.
- ATP + (25R)-3alpha,7alpha-dihydroxy-5-beta-cholestanate + CoA => AMP + diphosphate + (25R)-3alpha,7alpha-dihydroxy-5beta-cholestanoyl-CoA in the CCO-CYTOSOL. 6.2.1.28-RXN, encoded by G-10920.
- (25S)-3alpha,7alpha-dihydroxy-5beta-cholestanoyl-CoA <=> (25R)-3alpha,7alpha-dihydroxy-5beta-cholestanoyl-CoA in the CCO-CYTOSOL. 3alpha,7alpha-dihydroxy-5beta-cholestanoyl-CoA 25-epimerase (EC 5.1.99.4), encoded by (Rv1143) or (HS01416) or (G-10921).
- 7alpha-hydroxy-5beta-cholestan-3-one + NADPH + H+ => 5beta-cholestane-3alpha,7alpha-diol + NADP+ in the CCO-CYTOSOL. RXN-9841-CPD-7238/NADP//CPD-10548/NADPH/PROTON.38. (EC 1.1.1.213), encoded by G-10914.
- (24R,25R)-3alpha,7alpha,12alpha,24-tetrahydroxy-5beta-cholestanoyl CoA + NAD+ => H+ + 3alpha,7alpha,12alpha-trihydroxy-24-oxo-5-beta-cholestanoyl CoA + NADH in the CCO-CYTOSOL. RXN-9799 (EC 1.1.1.-), encoded by G-10923.
- 3alpha,7alpha,12alpha-trihydroxy-24-oxo-5-beta-cholestanoyl CoA + CoA => choloyl-CoA + propanoyl-CoA in the CCO-CYTOSOL. 2.3.1.176-RXN, encoded by G-10924.
- choloyl-CoA + glycine => H+ + glycocholate + CoA in the CCO-CYTOSOL. Choloyl-CoA:glycine N-choloyltransferase (EC 2.3.1.65), encoded by G-10929.
- choloyl-CoA + taurine => H+ + taurocholate + CoA in the CCO-CYTOSOL. Choloyl-CoA:glycine N-choloyltransferase (EC 2.3.1.65), encoded by G-10929.
- (25S)-3alpha,7alpha-dihydroxy-5beta-cholestanoyl-CoA + an oxidized electron acceptor => (24E)-3alpha,7alpha-dihydroxy-5beta-cholest-24-enoyl-CoA + a reduced electron acceptor in the CCO-CYTOSOL. RXN-9846, encoded by G-10922.
- (24E)-3alpha,7alpha-dihydroxy-5beta-cholest-24-enoyl-CoA + H2O => (24R,25R)-3alpha,7alpha,24-trihydroxy-5beta-cholestanoyl CoA in the CCO-CYTOSOL. RXN-9847 (EC 4.2.1.107), encoded by G-10923.
- (24R,25R)-3alpha,7alpha,24-trihydroxy-5beta-cholestanoyl CoA + NAD+ => 3alpha,7alpha-dihydroxy-24-oxo-5beta-cholestanoyl CoA + NADH + H+ in the CCO-CYTOSOL. RXN-9848, encoded by G-10923.
- 3alpha,7alpha-dihydroxy-24-oxo-5beta-cholestanoyl CoA + CoA => chenodeoxycholoyl-CoA + propanoyl-CoA in the CCO-CYTOSOL. RXN-9850 (EC 2.3.1.176), encoded by G-10924.
- chenodeoxycholoyl-CoA + glycine => H+ + glycochenodeoxycholate + CoA in the CCO-CYTOSOL. 3alpha,7alpha-dihydroxy-5beta-cholanoyl-CoA:glycineN-choloyltransferase (EC 2.3.1.65), encoded by G-10929.
- chenodeoxycholoyl-CoA + taurine => H+ + taurochenodeoxycholate + CoA in the CCO-CYTOSOL. 3alpha,7alpha-dihydroxy-5beta-cholanoyl-CoA:taurineN-choloyltransferase (EC 2.3.1.65), encoded by G-10929.
- (25S)-3alpha,7alpha,12alpha-trihydroxy-5beta-cholestanoyl-CoA + an oxidized electron acceptor => (24E)-3alpha,7alpha,12alpha-trihydroxy-5beta-cholest-24-enoyl-CoA + a reduced electron acceptor in the CCO-CYTOSOL. RXN-9798 (EC 1.17.99.-), encoded by (HS09732) or (G-10922).
- (24R,25R)-3alpha,7alpha,12alpha,24-tetrahydroxy-5beta-cholestanoyl CoA <=> (24E)-3alpha,7alpha,12alpha-trihydroxy-5beta-cholest-24-enoyl-CoA + H2O in the CCO-CYTOSOL. 4.2.1.107-RXN, encoded by G-10923.

Subsystem: bile acid biosynthesis, neutral pathway